NT5022 (franciscozorrilla/melanie_screen_GEMs): Aromatic Acid Breakdown
Organism: an organism or community that the file does not name
3 reactions and 3 genes.
The model file names no subsystems; reactions are grouped by the subsystem or pathway that their identifiers have in BiGG, VMH, KEGG or MetaCyc, so a group may be only a fragment of its pathway.

1. HPA permease (3HOXPACt2pp)
   H+ [periplasm] + 3 Hydroxyphenylacetic acid [periplasm] => H+ [cytosol] + 3 Hydroxyphenylacetic acid [cytosol]
   Genes: NZ_CP028341_1_498

2. HPA monooxygenase (3HPAOX), EC 1.14.14.9
   H+ + NADH + O2 + 3 Hydroxyphenylacetic acid => H2O + NAD+ + 3-4-Dihydroxyphenylacetate  (cytosol)
   Genes: NZ_CP028341_1_1374

3. Phenylacetic acid transport via outer membrane porin (PACt1)
   Phenylacetic acid [extracellular space] <=> Phenylacetic acid [periplasm]
   Genes: NZ_CP028341_1_1442